One subsystem of SRR9220518.asm1 (Gibbons-Lab/2021_microbiome_course_data), a genome-scale metabolic model of an organism or community that the file does not name: 20 reactions and 15 genes.
The model file names no subsystems; reactions are grouped by the subsystem or pathway that their identifiers have in BiGG, VMH, KEGG or MetaCyc, so a group may be only a fragment of its pathway.

1. 3-hydroxyisobutyryl-CoA hydrolase, EC 3.1.2.4
   (S)-3-Hydroxyisobutyryl-CoA + H2O => 3-Hydroxy-2-methylpropanoate + CoA + H+  (cytosol)

2. Acyl CoA dehydrogenase  isobutyryl CoA, EC 1.3.99.2
   2 Isobutyryl-CoA + O2 => 2 2-Methylprop-2-enoyl-CoA + 2 H2O  (cytosol)

3. Dihydroxy-acid dehydratase (2,3-dihydroxy-3-methylbutanoate), EC 4.2.1.9
   (R)-2,3-Dihydroxy-3-methylbutanoate => 3-Methyl-2-oxobutanoate + H2O  (cytosol)
   Genes: k141_30_84

4. 2-isopropylmalate synthase, EC 2.3.3.13
   3-Methyl-2-oxobutanoate + Acetyl-CoA + H2O => 3-Carboxy-3-hydroxy-4-methylpentanoate + CoA + H+  (cytosol)
   Genes: k141_28_176

5. 2-isopropylmalate hydratase, EC 4.2.1.33
   2-Isopropylmaleate + H2O <=> 3-Carboxy-3-hydroxy-4-methylpentanoate  (cytosol)
   Genes: k141_35_25 or k141_35_26 or (k141_35_25 and k141_35_26)

6. Valine transaminase, EC 2.6.1.42, 2.6.1.6
   2-Oxoglutarate + L-Valine <=> 3-Methyl-2-oxobutanoate + L-Glutamate  (cytosol)
   Genes: k141_30_312

7. Valine-pyruvate aminotransferase, EC 2.6.1.66
   3-Methyl-2-oxobutanoate + L-Alanine <=> Pyruvate + L-Valine  (cytosol)
   Genes: k141_12_8

8. 2-aceto-2-hydroxybutanoate synthase, EC 2.2.1.6
   2-Oxobutanoate + H+ + Pyruvate => (S)-2-Aceto-2-hydroxybutanoate + CO2  (cytosol)
   Genes: k141_35_62 or k141_35_63 or (k141_35_62 and k141_35_63)

9. Ketol-acid reductoisomerase (2-Acetolactate), EC 1.1.1.86
   (S)-2-Aceto-2-hydroxybutanoate + H+ + NADPH <=> (R)-2,3-Dihydroxy-3-methylpentanoate + NADP+  (cytosol)
   Genes: k141_28_90 or k141_28_91

10. Dihydroxy-acid dehydratase (2,3-dihydroxy-3-methylpentanoate), EC 4.2.1.9
   (R)-2,3-Dihydroxy-3-methylpentanoate => (S)-3-Methyl-2-oxopentanoate + H2O  (cytosol)
   Genes: k141_30_84

11. Isoleucine transaminase, EC 2.6.1.42
   2-Oxoglutarate + L-Isoleucine <=> (S)-3-Methyl-2-oxopentanoate + L-Glutamate  (cytosol)
   Genes: k141_30_312

12. Leucine transaminase, EC 2.6.1.42, 2.6.1.6, 2.6.1.67
   2-Oxoglutarate + L-Leucine <=> 4-Methyl-2-oxopentanoate + L-Glutamate  (cytosol)
   Genes: k141_30_312

13. Acetolactate synthase, EC 2.2.1.6
   H+ + 2 Pyruvate => (S)-2-Acetolactate + CO2  (cytosol)
   Genes: k141_35_62 or k141_35_63 or (k141_35_62 and k141_35_63)

14. Ketol-acid reductoisomerase (2,3-dihydroxy-3-methylbutanoate), EC 1.1.1.383, 1.1.1.86
   (R)-2,3-Dihydroxy-3-methylbutanoate + NADP+ <=> (S)-2-Acetolactate + H+ + NADPH  (cytosol)
   Genes: k141_28_90 or k141_28_91

15. IBHH
   2 methylbutyraldehyde + NADH <=> H+ + Isobutanol + NAD+  (cytosol)
   Genes: k141_35_170 or k141_35_258

16. 3-isopropylmalate dehydrogenase, EC 1.1.1.85
   3-Carboxy-2-hydroxy-4-methylpentanoate + NAD+ => 3-Carboxy-4-methyl-2-oxopentanoate + H+ + NADH  (cytosol)
   Genes: k141_14_48

17. 2-Oxo-4-methyl-3-carboxypentanoate decarboxylation, EC 1.1.1.85
   3-Carboxy-4-methyl-2-oxopentanoate + H+ => 4-Methyl-2-oxopentanoate + CO2  (cytosol)
   Genes: k141_14_48 (can also be spontaneous)

18. 3-isopropylmalate dehydratase, EC 4.2.1.33
   3-Carboxy-2-hydroxy-4-methylpentanoate <=> 2-Isopropylmaleate + H2O  (cytosol)
   Genes: k141_35_25 or k141_35_26 or (k141_35_25 and k141_35_26)

19. L-threonine deaminase, EC 4.3.1.19
   L-Threonine => 2-Oxobutanoate + Ammonium  (cytosol)
   Genes: k141_26_4 or k141_30_209 or k141_35_62 or k141_35_63

20. Isoleucine biosynthesi step i
   2-Oxobutanoate + Hydroxy ethyl Thiamin diphosphate => (S)-2-Aceto-2-hydroxybutanoate + Thiamine diphosphate  (cytosol)
   Genes: k141_35_63 or (k141_35_62 and k141_35_63)

Genes: k141_35_62, k141_35_63, k141_30_84, k141_35_170, k141_35_258, k141_30_312, k141_14_48, k141_35_25, k141_35_26, k141_28_176, k141_28_90, k141_28_91, k141_26_4, k141_30_209, k141_12_8

Subsystem: Valine, leucine, and isoleucine metabolism